One subsystem of S11_minglc_871_04-11-2021 (andreas-wagner-uzh/community-assembly-2022), a genome-scale metabolic model of an organism or community that the file does not name: 5 reactions.
The model file names no subsystems; reactions are grouped by the subsystem or pathway that their identifiers have in BiGG, VMH, KEGG or MetaCyc, so a group may be only a fragment of its pathway.

- H2O + NADP + Saccharopine <=> NADPH + L-Glutamate + H+ + Allysine in the cytosol. N6-(L-1,3-Dicarboxypropyl)-L-lysine:NADP+ oxidoreductase, no gene assigned.
- H2O + Acetyl-CoA + 2-Oxoglutarate => CoA + Homocitrate in the cytosol. 2-Hydroxybutane-1,2,4-tricarboxylate 2-oxoglutarate-lyase, no gene assigned.
- H2O + NADP + 26dap-M <=> NADPH + NH3 + H+ + L-2-Amino-6-oxopimelate in the cytosol. meso-2,6-diaminoheptanedioate:NADP+ oxidoreductase (deaminating), no gene assigned.
- L-2-Amino-6-oxopimelate <=> H2O + thdp in the cytosol. rxn03012, no gene assigned.
- NAD + thdp <=> NADH + H+ + 23dhdp in the cytosol. 2,3,4,5-Tetrahydrodipicolinate:NAD+ oxidoreductase, no gene assigned.

Subsystem: Lysine biosynthesis